# Cardiolipin Biosynthesis CL(22:6(4Z,7Z,10Z,13Z,16Z,19Z)/18:4(6Z,9Z,12Z,15Z)/16:0/20:4(5Z,8Z,11Z,14Z)) (SMP0327565)

Organism: Mus musculus
Category: Metabolite Pathway / Metabolic

## Summary
Cardiolipin (CL) is an important component of the inner mitochondrial membrane where it constitutes about 20% of the total lipid composition. It is essential for the optimal function of numerous enzymes that are involved in mitochondrial energy metabolism (Wikipedia). Cardiolipin biosynthesis occurs mainly in the mitochondria, but there also exists an alternative synthesis route for CDP-diacylglycerol that takes place in the endoplasmic reticulum. This second route may supplement this pathway. All membrane-localized enzymes are coloured dark green in the image. First, dihydroxyacetone phosphate (or glycerone phosphate) from glycolysis is used by the cytosolic enzyme glycerol-3-phosphate dehydrogenase [NAD(+)] to synthesize sn-glycerol 3-phosphate. Second, the mitochondrial outer membrane enzyme glycerol-3-phosphate acyltransferase esterifies an acyl-group to the sn-1 position of sn-glycerol 3-phosphate to form 1-acyl-sn-glycerol 3-phosphate (lysophosphatidic acid or LPA). Third, the enzyme 1-acyl-sn-glycerol-3-phosphate acyltransferase converts LPA into phosphatidic acid (PA or 1,2-diacyl-sn-glycerol 3-phosphate) by esterifying an acyl-group to the sn-2 position of the glycerol backbone. PA is then transferred to the inner mitochondrial membrane to continue cardiolipin synthesis. Fourth, magnesium-dependent phosphatidate cytidylyltransferase catalyzes the conversion of PA into CDP-diacylglycerol. Fifth, CDP-diacylglycerol--glycerol-3-phosphate 3-phosphatidyltransferase synthesizes phosphatidylglycerophosphate (PGP). Sixth, phosphatidylglycerophosphatase and protein-tyrosine phosphatase dephosphorylates PGP to form phosphatidylglycerol (PG). Last, cardiolipin synthase catalyzes the synthesis of cardiolipin by transferring a phosphatidyl group from a second CDP-diacylglycerol to PG. It requires a divalent metal cation cofactor.

## References
PMID 3027100, PMID 3755721, PMID 3015943, PMID 1721057, PMID 16682971, PMID 16141072